Organism: Rattus norvegicus
Category: Metabolite Pathway / Metabolic

## Summary
A triglyceride (TG, triacylglycerol, TAG, or triacylglyceride) is an ester derived from glycerol and three fatty acids. Triglycerides are the main constituents of body fat in humans and other animals, as well as vegetable fat. They are also present in the blood to enable the bidirectional transference of adipose fat and blood glucose from the liver, and are a major component of human skin oils (Wikipedia). De novo biosynthesis of triglycerides is also known as the phosphatidic acid pathway, and it is mainly associated with the liver and adipose tissue. All membrane-localized enzymes are coloured dark green in the image. First, dihydroxyacetone phosphate (or glycerone phosphate) from glycolysis is used by the cytosolic enzyme glycerol-3-phosphate dehydrogenase [NAD(+)] to synthesize sn-glycerol 3-phosphate. Second, the mitochondrial outer membrane enzyme glycerol-3-phosphate acyltransferase esterifies an acyl-group to the sn-1 position of sn-glycerol 3-phosphate to form 1-acyl-sn-glycerol 3-phosphate (lysophosphatidic acid or LPA). The next three steps are localized to the endoplasmic reticulum membrane. The enzyme 1-acyl-sn-glycerol-3-phosphate acyltransferase converts LPA into phosphatidic acid (1,2-diacyl-sn-glycerol 3-phosphate) by esterifying an acyl-group to the sn-2 position of the glycerol backbone. Next, magnesium-dependent phosphatidate phosphatase catalyzes the conversion of phosphatidic acid into diacylglycerol. Last, the enzyme diacylglycerol O-acyltransferase synthesizes triacylglycerol from diacylglycerol and a fatty acyl-CoA.

## Steps
1. NADH + Dihydroxyacetone phosphate + Hydrogen Ion => NAD + Glycerol 3-phosphate; enzyme: Glycerol-3-phosphate dehydrogenase [NAD(+)], cytoplasmic (Gpd1l)
2. Gondoyl-CoA + Glycerol 3-phosphate => Coenzyme A + LPA(20:1(11Z)/0:0); enzyme: Glycerol-3-phosphate acyltransferase 2, mitochondrial (Gpat2)
3. Transport: LPA(20:1(11Z)/0:0) [Mitochondrial Outer Membrane] => LPA(20:1(11Z)/0:0) [Endoplasmic Reticulum Membrane]
4. LPA(20:1(11Z)/0:0) + Eicosatetraenoyl-CoA => Coenzyme A + PA(20:1(11Z)/20:4(8Z,11Z,14Z,17Z)); enzyme: 1-acylglycerol-3-phosphate O-acyltransferase 1
5. Water + PA(20:1(11Z)/20:4(8Z,11Z,14Z,17Z)) => DG(20:1(11Z)/20:4(8Z,11Z,14Z,17Z)/0:0) + Phosphate; enzyme: Lipin 2
6. DG(20:1(11Z)/20:4(8Z,11Z,14Z,17Z)/0:0) + Docosanoyl-CoA => Coenzyme A + TG(20:1(11Z)/20:4(8Z,11Z,14Z,17Z)/22:0); enzyme: Diacylglycerol O-acyltransferase (Dgat1)

## Linked pathways
Glycolysis via Dihydroxyacetone phosphate

## Proteins
Glycerol-3-phosphate dehydrogenase [NAD(+)] (Gpd1l, D3ZAP9); Glycerol-3-phosphate acyltransferase 2, mitochondrial (Gpat2, D3ZI76); 1-acylglycerol-3-phosphate O-acyltransferase 1; Lipin 2; Diacylglycerol O-acyltransferase 1 (Dgat1, Q9ERM3)

## Metabolites
Coenzyme A; DG(20:1(11Z)/20:4(8Z,11Z,14Z,17Z)/0:0); Dihydroxyacetone phosphate; Docosanoyl-CoA; Eicosatetraenoyl-CoA; Glycerol 3-phosphate; Gondoyl-CoA; Hydrogen Ion; LPA(20:1(11Z)/0:0); NAD; NADH; PA(20:1(11Z)/20:4(8Z,11Z,14Z,17Z)); Phosphate; TG(20:1(11Z)/20:4(8Z,11Z,14Z,17Z)/22:0); Water

## References
PMID 15057822, PMID 22673903

Pathway: De Novo Triacylglycerol Biosynthesis TG(20:1(11Z)/20:4(8Z,11Z,14Z,17Z)/22:0) (SMP0091681, PW092702)